One subsystem of Gut microbiome atlas model msp_0256, a genome-scale metabolic model of Bacteroides sp. CAG:462 & sp. Marseille-P3684 (metagenomic species pangenome msp_0256): 16 reactions.
The model file names no subsystems; reactions are grouped by the subsystem or pathway that their identifiers have in BiGG, VMH, KEGG or MetaCyc, so a group may be only a fragment of its pathway.

1. Hexosaminidase, EC 3.2.1.52
   H2O + Chitobiose => 2 N-Acetyl-D-glucosamine  (cytosol)

2. CTP:N-acylneuraminate cytidylyltransferase, EC 2.7.7.43
   CTP + Neu5Ac => PPi + CMP-N-acetylneuraminate  (cytosol)

3. D-Glucosamine 1-phosphate 1,6-phosphomutase, EC 5.4.2.10, 5.4.2.2
   D-Glucosamine1-phosphate <=> D-Glucosamine phosphate  (cytosol)

4. CTP:N-acylneuraminate cytidylyltransferase, EC 2.7.7.43
   CTP + NeuNGc => PPi + CMP-NeuNGc  (cytosol)

5. Acetyl-CoA:D-glucosamine-1-phosphate N-acetyltransferase, EC 2.3.1.157, 2.3.1.4
   Acetyl-CoA + D-Glucosamine1-phosphate => CoA + H+ + N-Acetyl-D-glucosamine1-phosphate  (cytosol)

6. UTP:N-acetyl-alpha-D-glucosamine-1-phosphate uridylyltransferase, EC 2.7.7.23
   UTP + N-Acetyl-D-glucosamine1-phosphate <=> PPi + UDP-N-acetylglucosamine  (cytosol)

7. UDP-N-acetyl-D-glucosamine 2-epimerase, EC 5.1.3.14
   H2O + UDP-N-acetylglucosamine => UDP + N-Acetyl-D-mannosamine  (cytosol)

8. ATP:N-acyl-D-mannosamine 6-phosphotransferase, EC 2.7.1.60
   ATP + N-Acetyl-D-mannosamine => ADP + N-Acetylmannosamine 6-phosphate  (cytosol)

9. UDP-N-acetyl-D-glucosamine 2-epimerase, EC 5.1.3.14
   UDP-N-acetylglucosamine <=> UDP-N-acetyl-D-mannosamine  (cytosol)

10. rxn01953, EC 3.1.4.-, 5.1.3.14
   H2O + UDP-N-acetyl-D-mannosamine => UDP + N-Acetyl-D-mannosamine  (cytosol)

11. Phosphoenolpyruvate:UDP-N-acetyl-D-glucosamine, EC 2.5.1.7
   UDP-N-acetylglucosamine + Phosphoenolpyruvate <=> Phosphate + H+ + UDP-N-acetylglucosamine enolpyruvate  (cytosol)

12. UDP-N-acetylmuramate:NADP+ oxidoreductase, EC 1.1.1.158
   NADH + H+ + UDP-N-acetylglucosamine enolpyruvate => NAD + UDP-MurNAc  (cytosol)

13. UDP-N-acetylmuramate:NADP+ oxidoreductase, EC 1.1.1.158
   NADPH + H+ + UDP-N-acetylglucosamine enolpyruvate => NADP + UDP-MurNAc  (cytosol)

14. rxn07476, EC 2.7.8.-
   Undecaprenylphosphate + UDP-L-Ara4FN <=> UDP + Undecaprenyl phosphate alpha-L-Ara4FN  (cytosol)

15. N-acetylmuramate 6-phosphate hydrolase, EC 4.2.1.126
   H2O + MurNAc 6-phosphate => D-Lactate + N-Acetyl-D-glucosamine 6-phosphate  (cytosol)

16. N-Acetyl-D-glucosamine-6-phosphate amidohydrolase, EC 3.5.1.25
   H2O + N-Acetyl-D-glucosamine 6-phosphate => Acetate + D-Glucosamine phosphate  (cytosol)

Subsystem: Amino sugar and nucleotide sugar metabolism